A KEGG organism pathway
Organism: Shigella flexneri 2002017 (serotype Fxv) (Prokaryotes > Bacteria > Enterobacteria > Shigella)
The steps and any description are KEGG's general ones. This genome's genes are matched to them by orthology.

Reaction sequence 1:
1) Pyruvate => (S)-2-Acetolactate. (S)-2-Acetolactate + CO2 <=> 2 Pyruvate (R00226, EC 2.2.1.6). Catalysed by acetolactate synthase I/II/III large subunit: ilvI (SFxv_0076), ilvB (SFxv_4122), SFxv_4189; acetolactate synthase I/III small subunit: ilvH (SFxv_0077), ilvN (SFxv_4123); acetolactate synthase II small subunit: ilvM (SFxv_4190).
2) (S)-2-Acetolactate <=> 3-Hydroxy-3-methyl-2-oxobutanoic acid (R05071, EC 1.1.1.86). Catalysed by ketol-acid reductoisomerase: ilvC (SFxv_4194).
3) 3-Hydroxy-3-methyl-2-oxobutanoic acid => (R)-2,3-Dihydroxy-3-methylbutanoate. (R)-2,3-Dihydroxy-3-methylbutanoate + NADP+ <=> 3-Hydroxy-3-methyl-2-oxobutanoic acid + NADPH + H+ (R04440, EC 1.1.1.86). Catalysed by ketol-acid reductoisomerase: ilvC.
- Alternative to steps 2-3: (S)-2-Acetolactate => (R)-2,3-Dihydroxy-3-methylbutanoate. (R)-2,3-Dihydroxy-3-methylbutanoate + NADP+ <=> (S)-2-Acetolactate + NADPH + H+ (R04439, EC 1.1.1.86). Catalysed by ketol-acid reductoisomerase: ilvC.
4) (R)-2,3-Dihydroxy-3-methylbutanoate => 3-Methyl-2-oxobutanoic acid. (R)-2,3-Dihydroxy-3-methylbutanoate <=> 3-Methyl-2-oxobutanoic acid + H2O (R04441, EC 4.2.1.9). Catalysed by dihydroxy-acid dehydratase: ilvD (SFxv_4192).
5) 3-Methyl-2-oxobutanoic acid <=> L-Valine. L-Valine + 2-Oxoglutarate <=> 3-Methyl-2-oxobutanoic acid + L-Glutamate (R01214, EC 2.6.1.42). Catalysed by branched-chain amino acid aminotransferase: ilvE (SFxv_4191).
6) New starting compound: 2-Oxobutanoate => (S)-2-Aceto-2-hydroxybutanoate. Pyruvate + 2-Oxobutanoate <=> (S)-2-Aceto-2-hydroxybutanoate + CO2 (R08648, EC 2.2.1.6). Catalysed by acetolactate synthase I/II/III large subunit: ilvI, ilvB, SFxv_4189; acetolactate synthase I/III small subunit: ilvH, ilvN; acetolactate synthase II small subunit: ilvM.
7) (S)-2-Aceto-2-hydroxybutanoate <=> (R)-3-Hydroxy-3-methyl-2-oxopentanoate (R05069, EC 1.1.1.86). Catalysed by ketol-acid reductoisomerase: ilvC.
8) (R)-3-Hydroxy-3-methyl-2-oxopentanoate => (R)-2,3-Dihydroxy-3-methylpentanoate. (R)-2,3-Dihydroxy-3-methylpentanoate + NADP+ <=> (R)-3-Hydroxy-3-methyl-2-oxopentanoate + NADPH + H+ (R05068, EC 1.1.1.86). Catalysed by ketol-acid reductoisomerase: ilvC.
9) (R)-2,3-Dihydroxy-3-methylpentanoate => (S)-3-Methyl-2-oxopentanoic acid. (R)-2,3-Dihydroxy-3-methylpentanoate <=> (S)-3-Methyl-2-oxopentanoic acid + H2O (R05070, EC 4.2.1.9). Catalysed by dihydroxy-acid dehydratase: ilvD.
10) (S)-3-Methyl-2-oxopentanoic acid <=> L-Isoleucine. L-Isoleucine + 2-Oxoglutarate <=> (S)-3-Methyl-2-oxopentanoic acid + L-Glutamate (R02199, EC 2.6.1.42). Catalysed by branched-chain amino acid aminotransferase: ilvE.

Reaction sequence 2:
1) L-Aspartate => 4-Phospho-L-aspartate. ATP + L-Aspartate <=> ADP + 4-Phospho-L-aspartate (R00480, EC 2.7.2.4). Catalysed by aspartate kinase: lysC (SFxv_4558); bifunctional aspartokinase / homoserine dehydrogenase 1: thrA (SFxv_0001); bifunctional aspartokinase / homoserine dehydrogenase 2: metL (SFxv_4379).
2) 4-Phospho-L-aspartate => L-Aspartate 4-semialdehyde. L-Aspartate 4-semialdehyde + Orthophosphate + NADP+ <=> 4-Phospho-L-aspartate + NADPH + H+ (R02291, EC 1.2.1.11). Catalysed by aspartate-semialdehyde dehydrogenase: asd (SFxv_3773).
3) L-Aspartate 4-semialdehyde => (2S,4S)-4-Hydroxy-2,3,4,5-tetrahydrodipicolinate. L-Aspartate 4-semialdehyde + Pyruvate <=> (2S,4S)-4-Hydroxy-2,3,4,5-tetrahydrodipicolinate + H2O (R10147, EC 4.3.3.7). Catalysed by 4-hydroxy-tetrahydrodipicolinate synthase: dapA (SFxv_2776).
4) (2S,4S)-4-Hydroxy-2,3,4,5-tetrahydrodipicolinate => 2,3,4,5-Tetrahydrodipicolinate. 2,3,4,5-Tetrahydrodipicolinate + NAD+ + H2O <=> (2S,4S)-4-Hydroxy-2,3,4,5-tetrahydrodipicolinate + NADH + H+ (R04198, EC 1.17.1.8). Catalysed by 4-hydroxy-tetrahydrodipicolinate reductase: dapB (SFxv_0029). Alternatively: 2,3,4,5-Tetrahydrodipicolinate + NADP+ + H2O <=> (2S,4S)-4-Hydroxy-2,3,4,5-tetrahydrodipicolinate + NADPH + H+ (R04199, EC 1.17.1.8). Catalysed by 4-hydroxy-tetrahydrodipicolinate reductase: dapB.
5) 2,3,4,5-Tetrahydrodipicolinate => N-Succinyl-2-L-amino-6-oxoheptanedioate. Succinyl-CoA + 2,3,4,5-Tetrahydrodipicolinate + H2O <=> CoA + N-Succinyl-2-L-amino-6-oxoheptanedioate (R04365, EC 2.3.1.117). Catalysed by 2,3,4,5-tetrahydropyridine-2,6-dicarboxylate N-succinyltransferase: dapD (SFxv_0165).
6) N-Succinyl-2-L-amino-6-oxoheptanedioate => N-Succinyl-LL-2,6-diaminoheptanedioate. N-Succinyl-LL-2,6-diaminoheptanedioate + 2-Oxoglutarate <=> N-Succinyl-2-L-amino-6-oxoheptanedioate + L-Glutamate (R04475, EC 2.6.1.17). Catalysed by acetylornithine/N-succinyldiaminopimelate aminotransferase: argD (SFxv_3689).
7) N-Succinyl-LL-2,6-diaminoheptanedioate => LL-2,6-Diaminoheptanedioate. N-Succinyl-LL-2,6-diaminoheptanedioate + H2O <=> Succinate + LL-2,6-Diaminoheptanedioate (R02734, EC 3.5.1.18). Catalysed by succinyl-diaminopimelate desuccinylase: dapE (SFxv_2769).
8) LL-2,6-Diaminoheptanedioate <=> meso-2,6-Diaminoheptanedioate (R02735, EC 5.1.1.7). Catalysed by diaminopimelate epimerase: dapF (SFxv_4234).
9) meso-2,6-Diaminoheptanedioate => L-Lysine. meso-2,6-Diaminoheptanedioate <=> L-Lysine + CO2 (R00451, EC 4.1.1.20). Catalysed by diaminopimelate decarboxylase: lysA (SFxv_3123).

Reaction sequence 3 (genes listed for only part of it):
1) L-Aspartate => 4-Phospho-L-aspartate. Reaction R00480 (lysC, thrA, metL), as in step 1 of reaction sequence 2.
2) 4-Phospho-L-aspartate => L-Aspartate 4-semialdehyde. Reaction R02291 (asd), as in step 2 of reaction sequence 2.
3) L-Aspartate 4-semialdehyde => L-Homoserine. L-Homoserine + NAD+ <=> L-Aspartate 4-semialdehyde + NADH + H+ (R01773, EC 1.1.1.3). Catalysed by bifunctional aspartokinase / homoserine dehydrogenase 1: thrA; bifunctional aspartokinase / homoserine dehydrogenase 2: metL. Alternatively: L-Homoserine + NADP+ <=> L-Aspartate 4-semialdehyde + NADPH + H+ (R01775, EC 1.1.1.3). Catalysed by bifunctional aspartokinase / homoserine dehydrogenase 1: thrA; bifunctional aspartokinase / homoserine dehydrogenase 2: metL.
4) L-Homoserine => O-Succinyl-L-homoserine. Succinyl-CoA + L-Homoserine <=> CoA + O-Succinyl-L-homoserine (R01777, EC 2.3.1.46). Catalysed by homoserine O-succinyltransferase/O-acetyltransferase: metA (SFxv_4449).
5) O-Succinyl-L-homoserine => L-Cystathionine. O-Succinyl-L-homoserine + L-Cysteine <=> L-Cystathionine + Succinate (R03260, EC 2.5.1.48). Catalysed by cystathionine gamma-synthase: metB (SFxv_4378).
6) From the product of step 3: L-Homoserine => O-Phospho-L-homoserine. ATP + L-Homoserine <=> ADP + O-Phospho-L-homoserine (R01771, EC 2.7.1.39). Catalysed by homoserine kinase: thrB (SFxv_0002).
7) O-Phospho-L-homoserine => L-Cystathionine. Reaction R13363. No gene is listed for this step.
8) L-Cystathionine => L-Homocysteine. L-Cystathionine + H2O <=> L-Homocysteine + Ammonia + Pyruvate (R01286, EC 4.4.1.13). Catalysed by cysteine-S-conjugate beta-lyase: metC (SFxv_3349); cysteine-S-conjugate beta-lyase: malY (SFxv_1848).
9) L-Homocysteine => L-Methionine. 5-Methyltetrahydrofolate + L-Homocysteine <=> Tetrahydrofolate + L-Methionine (R00946, EC 2.1.1.13). Catalysed by 5-methyltetrahydrofolate--homocysteine methyltransferase: metH (SFxv_4455). Alternatively: 5-Methyltetrahydropteroyltri-L-glutamate + L-Homocysteine <=> Tetrahydropteroyltri-L-glutamate + L-Methionine (R04405, EC 2.1.1.14). Catalysed by 5-methyltetrahydropteroyltriglutamate--homocysteine methyltransferase: metE (SFxv_4258).

Reaction sequence 4:
1) 5-Phospho-alpha-D-ribose 1-diphosphate => 1-(5-Phospho-D-ribosyl)-ATP. 1-(5-Phospho-D-ribosyl)-ATP + Diphosphate <=> ATP + 5-Phospho-alpha-D-ribose 1-diphosphate (R01071, EC 2.4.2.17). Catalysed by ATP phosphoribosyltransferase: hisG (SFxv_2316).
2) 1-(5-Phospho-D-ribosyl)-ATP => Phosphoribosyl-AMP. 1-(5-Phospho-D-ribosyl)-ATP + H2O <=> Phosphoribosyl-AMP + Diphosphate (R04035, EC 3.6.1.31). Catalysed by phosphoribosyl-AMP cyclohydrolase / phosphoribosyl-ATP pyrophosphohydrolase: hisI (SFxv_2323).
3) Phosphoribosyl-AMP => 5-(5-Phospho-D-ribosylaminoformimino)-1-(5-phosphoribosyl)-imidazole-4-carboxamide. Phosphoribosyl-AMP + H2O <=> 5-(5-Phospho-D-ribosylaminoformimino)-1-(5-phosphoribosyl)-imidazole-4-carboxamide (R04037, EC 3.5.4.19). Catalysed by phosphoribosyl-AMP cyclohydrolase / phosphoribosyl-ATP pyrophosphohydrolase: hisI.
4) 5-(5-Phospho-D-ribosylaminoformimino)-1-(5-phosphoribosyl)-imidazole-4-carboxamide <=> N-(5'-Phospho-D-1'-ribulosylformimino)-5-amino-1-(5''-phospho-D-ribosyl)-4-imidazolecarboxamide (R04640, EC 5.3.1.16). Catalysed by phosphoribosylformimino-5-aminoimidazole carboxamide ribotide isomerase: hisA (SFxv_2321).
5) N-(5'-Phospho-D-1'-ribulosylformimino)-5-amino-1-(5''-phospho-D-ribosyl)-4-imidazolecarboxamide => D-erythro-1-(Imidazol-4-yl)glycerol 3-phosphate. N-(5'-Phospho-D-1'-ribulosylformimino)-5-amino-1-(5''-phospho-D-ribosyl)-4-imidazolecarboxamide + L-Glutamine <=> D-erythro-1-(Imidazol-4-yl)glycerol 3-phosphate + 1-(5'-Phosphoribosyl)-5-amino-4-imidazolecarboxamide + L-Glutamate (R04558, EC 4.3.2.10). Catalysed by imidazole glycerol-phosphate synthase subunit HisF: hisF (SFxv_2322); imidazole glycerol-phosphate synthase subunit HisH: hisH (SFxv_2320).
6) D-erythro-1-(Imidazol-4-yl)glycerol 3-phosphate => 3-(Imidazol-4-yl)-2-oxopropyl phosphate. D-erythro-1-(Imidazol-4-yl)glycerol 3-phosphate <=> 3-(Imidazol-4-yl)-2-oxopropyl phosphate + H2O (R03457, EC 4.2.1.19). Catalysed by imidazoleglycerol-phosphate dehydratase / histidinol-phosphatase: hisB (SFxv_2319).
7) 3-(Imidazol-4-yl)-2-oxopropyl phosphate => L-Histidinol phosphate. L-Histidinol phosphate + 2-Oxoglutarate <=> 3-(Imidazol-4-yl)-2-oxopropyl phosphate + L-Glutamate (R03243, EC 2.6.1.9). Catalysed by histidinol-phosphate aminotransferase: hisC (SFxv_2318).
8) L-Histidinol phosphate => L-Histidinol. L-Histidinol phosphate + H2O <=> L-Histidinol + Orthophosphate (R03013, EC 3.1.3.15). Catalysed by imidazoleglycerol-phosphate dehydratase / histidinol-phosphatase: hisB.
9) L-Histidinol => L-Histidinal. L-Histidinol + NAD+ <=> L-Histidinal + NADH + H+ (R03012, EC 1.1.1.23). Catalysed by histidinol dehydrogenase: hisD (SFxv_2317).
10) L-Histidinal => L-Histidine. L-Histidinal + H2O + NAD+ <=> L-Histidine + NADH + H+ (R01163, EC 1.1.1.23). Catalysed by histidinol dehydrogenase: hisD.

Reaction sequence 5:
1) Phosphoenolpyruvate + D-Erythrose 4-phosphate => 2-Dehydro-3-deoxy-D-arabino-heptonate 7-phosphate. Phosphoenolpyruvate + D-Erythrose 4-phosphate + H2O <=> 2-Dehydro-3-deoxy-D-arabino-heptonate 7-phosphate + Orthophosphate (R01826, EC 2.5.1.54). Catalysed by 3-deoxy-7-phosphoheptulonate synthase: aroG (SFxv_0606), aroH (SFxv_1710), aroF (SFxv_2919).
2) 2-Dehydro-3-deoxy-D-arabino-heptonate 7-phosphate => 3-Dehydroquinate. 2-Dehydro-3-deoxy-D-arabino-heptonate 7-phosphate <=> 3-Dehydroquinate + Orthophosphate (R03083, EC 4.2.3.4). Catalysed by 3-dehydroquinate synthase: aroB (SFxv_3718).
3) 3-Dehydroquinate => 3-Dehydroshikimate. 3-Dehydroquinate <=> 3-Dehydroshikimate + H2O (R03084, EC 4.2.1.10). Catalysed by 3-dehydroquinate dehydratase I: aroD (SFxv_1930).
4) 3-Dehydroshikimate => Shikimate. Shikimate + NADP+ <=> 3-Dehydroshikimate + NADPH + H+ (R02413, EC 1.1.1.25). Catalysed by shikimate dehydrogenase: aroE (SFxv_3628).
5) Shikimate => Shikimate 3-phosphate. ATP + Shikimate <=> ADP + Shikimate 3-phosphate (R02412, EC 2.7.1.71). Catalysed by shikimate kinase: aroL (SFxv_0364), aroK (SFxv_3719).
6) Shikimate 3-phosphate => 5-O-(1-Carboxyvinyl)-3-phosphoshikimate. Phosphoenolpyruvate + Shikimate 3-phosphate <=> Orthophosphate + 5-O-(1-Carboxyvinyl)-3-phosphoshikimate (R03460, EC 2.5.1.19). Catalysed by 3-phosphoshikimate 1-carboxyvinyltransferase: aroA (SFxv_0978).
7) 5-O-(1-Carboxyvinyl)-3-phosphoshikimate => Chorismate. 5-O-(1-Carboxyvinyl)-3-phosphoshikimate <=> Chorismate + Orthophosphate (R01714, EC 4.2.3.5). Catalysed by chorismate synthase: aroC (SFxv_2650).

Reaction sequence 6:
1) Chorismate => Anthranilate. Chorismate + Ammonia <=> Anthranilate + Pyruvate + H2O (R00985, EC 4.1.3.27). Catalysed by anthranilate synthase component I: trpE (SFxv_1439); anthranilate synthase/phosphoribosyltransferase: trpD (SFxv_1438). Alternatively: Chorismate + L-Glutamine <=> Anthranilate + Pyruvate + L-Glutamate (R00986, EC 4.1.3.27). Catalysed by anthranilate synthase component I: trpE; anthranilate synthase/phosphoribosyltransferase: trpD.
2) Anthranilate => N-(5-Phospho-D-ribosyl)anthranilate. N-(5-Phospho-D-ribosyl)anthranilate + Diphosphate <=> Anthranilate + 5-Phospho-alpha-D-ribose 1-diphosphate (R01073, EC 2.4.2.18). Catalysed by anthranilate synthase/phosphoribosyltransferase: trpD.
3) N-(5-Phospho-D-ribosyl)anthranilate <=> 1-(2-Carboxyphenylamino)-1-deoxy-D-ribulose 5-phosphate (R03509, EC 5.3.1.24). Catalysed by indole-3-glycerol phosphate synthase / phosphoribosylanthranilate isomerase: trpC (SFxv_1437).
4) 1-(2-Carboxyphenylamino)-1-deoxy-D-ribulose 5-phosphate => Indoleglycerol phosphate. 1-(2-Carboxyphenylamino)-1-deoxy-D-ribulose 5-phosphate <=> Indoleglycerol phosphate + CO2 + H2O (R03508, EC 4.1.1.48). Catalysed by indole-3-glycerol phosphate synthase / phosphoribosylanthranilate isomerase: trpC.
5) Indoleglycerol phosphate => L-Tryptophan. L-Serine + Indoleglycerol phosphate <=> L-Tryptophan + D-Glyceraldehyde 3-phosphate + H2O (R02722, EC 4.2.1.20). Catalysed by tryptophan synthase alpha chain: trpA (SFxv_1435); tryptophan synthase beta chain: trpB (SFxv_1436).

Reaction sequence 7:
1) Glycerone phosphate <=> D-Glyceraldehyde 3-phosphate. D-Glyceraldehyde 3-phosphate <=> Glycerone phosphate (R01015, EC 5.3.1.1). Catalysed by triosephosphate isomerase (TIM): tpiA (SFxv_4358).
2) D-Glyceraldehyde 3-phosphate <=> 3-Phospho-D-glyceroyl phosphate. D-Glyceraldehyde 3-phosphate + Orthophosphate + NAD+ <=> 3-Phospho-D-glyceroyl phosphate + NADH + H+ (R01061, EC 1.2.1.12). Catalysed by glyceraldehyde 3-phosphate dehydrogenase (phosphorylating): gapA (SFxv_1630).
3) 3-Phospho-D-glyceroyl phosphate <=> 3-Phospho-D-glycerate. ATP + 3-Phospho-D-glycerate <=> ADP + 3-Phospho-D-glyceroyl phosphate (R01512, EC 2.7.2.3). Catalysed by phosphoglycerate kinase: pgk (SFxv_3190).
4) 3-Phospho-D-glycerate <=> 2-Phospho-D-glycerate. 2-Phospho-D-glycerate <=> 3-Phospho-D-glycerate (R01518, EC 5.4.2.11, 5.4.2.12). Catalysed by 2,3-bisphosphoglycerate-dependent phosphoglycerate mutase: gpmA (SFxv_0605); 2,3-bisphosphoglycerate-independent phosphoglycerate mutase: gpmM (SFxv_3979); 2,3-bisphosphoglycerate-dependent phosphoglycerate mutase: ytjC (SFxv_4821).
5) 2-Phospho-D-glycerate <=> Phosphoenolpyruvate. 2-Phospho-D-glycerate <=> Phosphoenolpyruvate + H2O (R00658, EC 4.2.1.11). Catalysed by enolase 1/2/3: eno (SFxv_3065).
6) Phosphoenolpyruvate => Pyruvate. ATP + Pyruvate <=> ADP + Phosphoenolpyruvate (R00200, EC 2.7.1.40). Catalysed by pyruvate kinase: pykF (SFxv_1912), pykA (SFxv_2088).

Reaction sequence 8:
1) L-Glutamate => N-Acetyl-L-glutamate. Acetyl-CoA + L-Glutamate <=> CoA + N-Acetyl-L-glutamate (R00259, EC 2.3.1.1). Catalysed by amino-acid N-acetyltransferase: argA (SFxv_3102).
2) N-Acetyl-L-glutamate => N-Acetyl-L-glutamate 5-phosphate. ATP + N-Acetyl-L-glutamate <=> ADP + N-Acetyl-L-glutamate 5-phosphate (R02649, EC 2.7.2.8). Catalysed by acetylglutamate kinase: argB (SFxv_4399).
3) N-Acetyl-L-glutamate 5-phosphate => N-Acetyl-L-glutamate 5-semialdehyde. N-Acetyl-L-glutamate 5-semialdehyde + Orthophosphate + NADP+ <=> N-Acetyl-L-glutamate 5-phosphate + NADPH + H+ (R03443, EC 1.2.1.38). Catalysed by N-acetyl-gamma-glutamyl-phosphate reductase: argC (SFxv_4398).
4) N-Acetyl-L-glutamate 5-semialdehyde => N-Acetylornithine. N-Acetylornithine + 2-Oxoglutarate <=> N-Acetyl-L-glutamate 5-semialdehyde + L-Glutamate (R02283, EC 2.6.1.11). Catalysed by acetylornithine/N-succinyldiaminopimelate aminotransferase: argD.
5) N-Acetylornithine => L-Ornithine. N-Acetylornithine + H2O <=> Acetate + L-Ornithine (R00669, EC 3.5.1.16). Catalysed by acetylornithine deacetylase: argE (SFxv_4397).

Reaction sequence 9:
1) D-Fructose 6-phosphate + D-Glyceraldehyde 3-phosphate <=> D-Erythrose 4-phosphate + D-Xylulose 5-phosphate (R01067, EC 2.2.1.1). Catalysed by transketolase: tktB (SFxv_2761), tktA (SFxv_3204).
2) D-Erythrose 4-phosphate + D-Fructose 6-phosphate <=> Sedoheptulose 7-phosphate + D-Glyceraldehyde 3-phosphate. Sedoheptulose 7-phosphate + D-Glyceraldehyde 3-phosphate <=> D-Erythrose 4-phosphate + D-Fructose 6-phosphate (R08575, EC 2.2.1.2). Catalysed by transaldolase: talB (SFxv_0007), talA (SFxv_2760).
3) Sedoheptulose 7-phosphate + D-Glyceraldehyde 3-phosphate <=> D-Ribose 5-phosphate + D-Xylulose 5-phosphate (R01641, EC 2.2.1.1). Catalysed by transketolase: tktB, tktA.
4) D-Xylulose 5-phosphate <=> D-Ribulose 5-phosphate. D-Ribulose 5-phosphate <=> D-Xylulose 5-phosphate (R01529, EC 5.1.3.1). Catalysed by ribulose-phosphate 3-epimerase: rpe (SFxv_3715).
5) D-Ribulose 5-phosphate <=> D-Ribose 5-phosphate. D-Ribose 5-phosphate <=> D-Ribulose 5-phosphate (R01056, EC 5.3.1.6). Catalysed by ribose 5-phosphate isomerase A: rpiA (SFxv_3179).

Reaction sequence 10:
1) 3-Phospho-D-glycerate <=> 3-Phosphonooxypyruvate. 3-Phospho-D-glycerate + NAD+ <=> 3-Phosphonooxypyruvate + NADH + H+ (R01513, EC 1.1.1.95). Catalysed by D-3-phosphoglycerate dehydrogenase / 2-oxoglutarate reductase: serA (SFxv_3178).
2) 3-Phosphonooxypyruvate <=> O-Phospho-L-serine. O-Phospho-L-serine + 2-Oxoglutarate <=> 3-Phosphonooxypyruvate + L-Glutamate (R04173, EC 2.6.1.52). Catalysed by phosphoserine aminotransferase: serC (SFxv_0977).
3) O-Phospho-L-serine => L-Serine. O-Phospho-L-serine + H2O <=> L-Serine + Orthophosphate (R00582, EC 3.1.3.3). Catalysed by phosphoserine phosphatase: serB (SFxv_4813).

Reaction sequence 11:
1) Chorismate <=> Prephenate (R01715, EC 5.4.99.5). Catalysed by chorismate mutase / prephenate dehydratase: pheA (SFxv_2917); chorismate mutase / prephenate dehydrogenase: tyrA (SFxv_2918).
2) Prephenate => Phenylpyruvate. Prephenate <=> Phenylpyruvate + H2O + CO2 (R01373, EC 4.2.1.51). Catalysed by chorismate mutase / prephenate dehydratase: pheA.
3) Phenylpyruvate => L-Phenylalanine. L-Phenylalanine + 2-Oxoglutarate <=> Phenylpyruvate + L-Glutamate (R00694, EC 2.6.1.1, 2.6.1.57, 2.6.1.9). Catalysed by aspartate aminotransferase: aspC (SFxv_1000); histidinol-phosphate aminotransferase: hisC; aromatic-amino-acid transaminase: tyrB (SFxv_4527).

Reaction sequence 12:
1) Chorismate => Prephenate. Reaction R01715 (pheA, tyrA), as in step 1 of reaction sequence 11.
2) Prephenate => 3-(4-Hydroxyphenyl)pyruvate. Prephenate + NAD+ <=> 3-(4-Hydroxyphenyl)pyruvate + CO2 + NADH + H+ (R01728, EC 1.3.1.12). Catalysed by chorismate mutase / prephenate dehydrogenase: tyrA.
3) 3-(4-Hydroxyphenyl)pyruvate => L-Tyrosine. L-Tyrosine + 2-Oxoglutarate <=> 3-(4-Hydroxyphenyl)pyruvate + L-Glutamate (R00734, EC 2.6.1.1, 2.6.1.57, 2.6.1.9). Catalysed by aspartate aminotransferase: aspC; histidinol-phosphate aminotransferase: hisC; aromatic-amino-acid transaminase: tyrB.

Reaction sequence 13:
1) Oxaloacetate + Acetyl-CoA => Citrate. Citrate + CoA <=> Acetyl-CoA + H2O + Oxaloacetate (R00351, EC 2.3.3.1). Catalysed by citrate synthase: gltA (SFxv_0636).
2) Citrate => Isocitrate. Citrate <=> cis-Aconitate + H2O (R01325, EC 4.2.1.3). Catalysed by aconitate hydratase 2 / 2-methylisocitrate dehydratase: acnB (SFxv_0121); aconitate hydratase A / 2-methylisocitrate dehydratase: acnA (SFxv_1451). Then: Isocitrate <=> cis-Aconitate + H2O (R01900, EC 4.2.1.3). Catalysed by aconitate hydratase 2 / 2-methylisocitrate dehydratase: acnB; aconitate hydratase A / 2-methylisocitrate dehydratase: acnA. Alternatively: Citrate <=> Isocitrate (R01324, EC 4.2.1.3). Catalysed by aconitate hydratase 2 / 2-methylisocitrate dehydratase: acnB; aconitate hydratase A / 2-methylisocitrate dehydratase: acnA.
3) Isocitrate => 2-Oxoglutarate. Isocitrate + NADP+ <=> Oxalosuccinate + NADPH + H+ (R01899, EC 1.1.1.42). Catalysed by isocitrate dehydrogenase: icd (SFxv_1316). Then: Oxalosuccinate <=> 2-Oxoglutarate + CO2 (R00268, EC 1.1.1.42). Catalysed by isocitrate dehydrogenase: icd. Alternatively: Isocitrate + NADP+ <=> 2-Oxoglutarate + CO2 + NADPH + H+ (R00267, EC 1.1.1.42). Catalysed by isocitrate dehydrogenase: icd.

Reaction sequence 14:
1) L-Glutamate => L-Glutamyl 5-phosphate. ATP + L-Glutamate <=> ADP + L-Glutamyl 5-phosphate (R00239, EC 2.7.2.11). Catalysed by glutamate 5-kinase: proB (SFxv_0308).
2) L-Glutamyl 5-phosphate => L-Glutamate 5-semialdehyde. L-Glutamate 5-semialdehyde + Orthophosphate + NADP+ <=> L-Glutamyl 5-phosphate + NADPH + H+ (R03313, EC 1.2.1.41). Catalysed by glutamate-5-semialdehyde dehydrogenase: proA (SFxv_0309).
3) L-Glutamate 5-semialdehyde => (S)-1-Pyrroline-5-carboxylate. L-Glutamate 5-semialdehyde <=> (S)-1-Pyrroline-5-carboxylate + H2O (R03314). Non-enzymatic.
4) (S)-1-Pyrroline-5-carboxylate => L-Proline. L-Proline + NADP+ <=> (S)-1-Pyrroline-5-carboxylate + NADPH + H+ (R01251, EC 1.5.1.2). Catalysed by pyrroline-5-carboxylate reductase: proC (SFxv_0362).

Reaction sequence 15:
1) Carbamoyl phosphate + L-Ornithine => L-Citrulline. Carbamoyl phosphate + L-Ornithine <=> Orthophosphate + L-Citrulline (R01398, EC 2.1.3.3). Catalysed by ornithine carbamoyltransferase: argI (SFxv_4618).
2) L-Citrulline + L-Aspartate => N-(L-Arginino)succinate. ATP + L-Citrulline + L-Aspartate <=> AMP + Diphosphate + N-(L-Arginino)succinate (R01954, EC 6.3.4.5). Catalysed by argininosuccinate synthase: argG (SFxv_3526).
3) N-(L-Arginino)succinate => L-Arginine + Fumarate. N-(L-Arginino)succinate <=> Fumarate + L-Arginine (R01086, EC 4.3.2.1). Catalysed by argininosuccinate lyase: argH (SFxv_4400).

Reaction sequence 16:
1) L-Serine => O-Acetyl-L-serine. L-Serine + Acetyl-CoA <=> O-Acetyl-L-serine + CoA (R00586, EC 2.3.1.30). Catalysed by serine O-acetyltransferase: cysE (SFxv_3974).
2) O-Acetyl-L-serine + Hydrogen sulfide => L-Cysteine. O-Acetyl-L-serine + Hydrogen sulfide <=> L-Cysteine + Acetate (R00897, EC 2.5.1.47). Catalysed by cysteine synthase: cysK (SFxv_2718).

Reaction sequence 17 (genes listed for only part of it):
1) Pyruvate => (R)-2-Methylmalate. Reaction R07399. No gene is listed for this step.
2) (R)-2-Methylmalate => 2-Methylmaleate. (R)-2-Methylmalate <=> 2-Methylmaleate + H2O (R03896, EC 4.2.1.35). Catalysed by 3-isopropylmalate/(R)-2-methylmalate dehydratase large subunit: leuC (SFxv_0071); 3-isopropylmalate/(R)-2-methylmalate dehydratase small subunit: leuD (SFxv_0070).
3) 2-Methylmaleate => D-erythro-3-Methylmalate. 2-Methylmaleate + H2O <=> D-erythro-3-Methylmalate (R03898, EC 4.2.1.35). Catalysed by 3-isopropylmalate/(R)-2-methylmalate dehydratase large subunit: leuC; 3-isopropylmalate/(R)-2-methylmalate dehydratase small subunit: leuD.
4) D-erythro-3-Methylmalate => 2-Oxobutanoate. 2-Oxobutanoate + CO2 + NADH + H+ <=> D-erythro-3-Methylmalate + NAD+ (R00994, EC 1.1.1.85). Catalysed by 3-isopropylmalate dehydrogenase: leuB (SFxv_0072).

Reaction sequence 18 (genes listed for only part of it):
1) L-Methionine => S-Adenosyl-L-methionine. Orthophosphate + Diphosphate + S-Adenosyl-L-methionine <=> ATP + L-Methionine + H2O (R00177, EC 2.5.1.6). Catalysed by S-adenosylmethionine synthetase: metK (SFxv_3214).
2) S-Adenosyl-L-methionine => S-Adenosyl-L-homocysteine. Reaction R10404. No gene is listed for this step.
3) S-Adenosyl-L-homocysteine => S-Ribosyl-L-homocysteine. S-Adenosyl-L-homocysteine + H2O <=> S-Ribosyl-L-homocysteine + Adenine (R00194, EC 3.2.2.9). Catalysed by adenosylhomocysteine nucleosidase: mtn (SFxv_0159).
4) S-Ribosyl-L-homocysteine => L-Homocysteine. S-Ribosyl-L-homocysteine <=> (S)-4,5-Dihydroxypentane-2,3-dione + L-Homocysteine (R01291, EC 4.4.1.21). Catalysed by S-ribosylhomocysteine lyase: luxS (SFxv_2978).
5) L-Homocysteine => L-Cystathionine. Reaction R10305. No gene is listed for this step.
6) L-Cystathionine => L-Cysteine. Reaction R01001. No gene is listed for this step.

Reaction sequence 19 (genes listed for only part of it):
1) D-Ribulose 5-phosphate + Formaldehyde <=> D-arabino-Hex-3-ulose 6-phosphate. Reaction R05338. No gene is listed for this step.
2) D-arabino-Hex-3-ulose 6-phosphate <=> D-Fructose 6-phosphate. Reaction R05339. No gene is listed for this step.
3) D-Fructose 6-phosphate <=> D-Fructose 1,6-bisphosphate. ATP + D-Fructose 6-phosphate <=> ADP + D-Fructose 1,6-bisphosphate (R00756, EC 2.7.1.11). Catalysed by 6-phosphofructokinase 1: pfkA (SFxv_4355); 6-phosphofructokinase 2: pfkB (SFxv_1690).
4) D-Fructose 1,6-bisphosphate <=> D-Glyceraldehyde 3-phosphate. D-Fructose 1,6-bisphosphate <=> Glycerone phosphate + D-Glyceraldehyde 3-phosphate (R01068, EC 4.1.2.13). Catalysed by fructose-bisphosphate aldolase, class II: fbaA (SFxv_3189); fructose-bisphosphate aldolase, class I: fbaB (SFxv_2388).

Further reactions:
- N-Acetyl-L-citrulline => L-Citrulline. N-Acetyl-L-citrulline + H2O <=> Acetate + L-Citrulline (R09107, EC 3.5.1.16). Catalysed by acetylornithine deacetylase: argE.
- L-Threonine => 2-Oxobutanoate. L-Threonine <=> 2-Oxobutanoate + Ammonia (R00996, EC 4.3.1.19). Catalysed by threonine dehydratase: tdcB (SFxv_3464), ilvA (SFxv_4193).
- O-Phospho-L-homoserine => L-Threonine. O-Phospho-L-homoserine + H2O <=> L-Threonine + Orthophosphate (R01466, EC 4.2.3.1). Catalysed by threonine synthase: thrC (SFxv_0003).
- Prephenate => L-Arogenate. Oxaloacetate + L-Arogenate <=> L-Aspartate + Prephenate (R01731, EC 2.6.1.57). Catalysed by aromatic-amino-acid transaminase: tyrB.
- L-Arogenate => L-Phenylalanine. L-Arogenate <=> L-Phenylalanine + H2O + CO2 (R00691, EC 4.2.1.51). Catalysed by chorismate mutase / prephenate dehydratase: pheA.
- D-Ribose 5-phosphate => 5-Phospho-alpha-D-ribose 1-diphosphate. ATP + D-Ribose 5-phosphate <=> AMP + 5-Phospho-alpha-D-ribose 1-diphosphate (R01049, EC 2.7.6.1). Catalysed by ribose-phosphate pyrophosphokinase: prs (SFxv_1382).
- 3-Methyl-2-oxobutanoic acid => alpha-Isopropylmalate. alpha-Isopropylmalate + CoA <=> Acetyl-CoA + 3-Methyl-2-oxobutanoic acid + H2O (R01213, EC 2.3.3.13). Catalysed by 2-isopropylmalate synthase: leuA (SFxv_0073).
- alpha-Isopropylmalate => (2R,3S)-3-Isopropylmalate. (2R,3S)-3-Isopropylmalate <=> alpha-Isopropylmalate (R10170, EC 4.2.1.33). Catalysed by 3-isopropylmalate/(R)-2-methylmalate dehydratase large subunit: leuC; 3-isopropylmalate/(R)-2-methylmalate dehydratase small subunit: leuD.
- (2R,3S)-3-Isopropylmalate => 4-Methyl-2-oxopentanoate. (2R,3S)-3-Isopropylmalate + NAD+ <=> 4-Methyl-2-oxopentanoate + CO2 + NADH + H+ (R10052, EC 1.1.1.85). Catalysed by 3-isopropylmalate dehydrogenase: leuB.
- L-Aspartate <=> Oxaloacetate. L-Aspartate + 2-Oxoglutarate <=> Oxaloacetate + L-Glutamate (R00355, EC 2.6.1.1). Catalysed by aspartate aminotransferase: aspC.
- L-Aspartate => L-Asparagine. ATP + L-Aspartate + Ammonia <=> AMP + Diphosphate + L-Asparagine (R00483, EC 6.3.1.1). Catalysed by aspartate--ammonia ligase: asnA (SFxv_4167).
- L-Aspartate => L-Asparagine. ATP + L-Aspartate + L-Glutamine + H2O <=> AMP + Diphosphate + L-Asparagine + L-Glutamate (R00578, EC 6.3.5.4). Catalysed by asparagine synthase (glutamine-hydrolysing): asnB (SFxv_0684).
- L-Glutamate => L-Glutamine. ATP + L-Glutamate + Ammonia <=> ADP + Orthophosphate + L-Glutamine (R00253, EC 6.3.1.2). Catalysed by glutamine synthetase: glnA (SFxv_4296).
- L-Glutamine => L-Glutamate. 2 L-Glutamate + NADP+ <=> L-Glutamine + 2-Oxoglutarate + NADPH + H+ (R00114, EC 1.4.1.13). Catalysed by glutamate synthase (NADPH) large chain: gltB (SFxv_3565); glutamate synthase (NADPH) small chain: gltD (SFxv_3566).
- L-Threonine <=> Glycine. L-Threonine <=> Glycine + Acetaldehyde (R00751, EC 4.1.2.48). Catalysed by threonine aldolase: ltaE (SFxv_0894).
- Glycine <=> L-Serine. 5,10-Methylenetetrahydrofolate + Glycine + H2O <=> Tetrahydrofolate + L-Serine (R00945, EC 2.1.2.1). Catalysed by glycine hydroxymethyltransferase: glyA (SFxv_2854).
- L-Serine => Pyruvate. L-Serine <=> Pyruvate + Ammonia (R00220, EC 4.3.1.17, 4.3.1.19). Catalysed by L-serine dehydratase: sdaA (SFxv_1601), sdaB (SFxv_3083), tdcG (SFxv_3459); threonine dehydratase: tdcB, ilvA.
- 2-Oxoglutarate <=> L-Glutamate. L-Alanine + 2-Oxoglutarate <=> Pyruvate + L-Glutamate (R00258, EC 2.6.1.2). Catalysed by alanine-synthesizing transaminase: yfbQ (SFxv_2611).
- (S)-1-Pyrroline-5-carboxylate => L-Proline. L-Proline + NAD+ <=> (S)-1-Pyrroline-5-carboxylate + NADH + H+ (R01248, EC 1.5.1.2). Catalysed by pyrroline-5-carboxylate reductase: proC.
- O-Phospho-L-serine => L-Cysteine. O-Phospho-L-serine + Hydrogen sulfide <=> L-Cysteine + Orthophosphate (R07274, EC 2.5.1.47). Catalysed by cysteine synthase: cysK.
- O-Acetyl-L-serine => S-Sulfo-L-cysteine. O-Acetyl-L-serine + Thiosulfate <=> S-Sulfo-L-cysteine + Acetate (R03132, EC 2.5.1.144). Catalysed by S-sulfo-L-cysteine synthase (O-acetyl-L-serine-dependent): cysM (SFxv_2726).
- L-Histidinol => L-Histidine. L-Histidinol + 2 NAD+ + H2O <=> L-Histidine + 2 NADH + 2 H+ (R01158, EC 1.1.1.23). Catalysed by histidinol dehydrogenase: hisD.
- L-Leucine <=> 4-Methyl-2-oxopentanoate. L-Leucine + 2-Oxoglutarate <=> 4-Methyl-2-oxopentanoate + L-Glutamate (R01090, EC 2.6.1.42). Catalysed by branched-chain amino acid aminotransferase: ilvE.

The pathway described above: Biosynthesis of amino acids - Shigella flexneri 2002017 (serotype Fxv)
KEGG pathway sfe01230
Class: Pathway map

Modules complete in this genome:
- Valine/isoleucine biosynthesis, pyruvate => valine / 2-oxobutanoate => isoleucine (M00019)
- Serine biosynthesis, glycerate-3P => serine (M00020)
- Cysteine biosynthesis, serine => cysteine (M00021)
- Shikimate pathway, phosphoenolpyruvate + erythrose-4P => chorismate (M00022)
- Tryptophan biosynthesis, chorismate => tryptophan (M00023)
- Phenylalanine biosynthesis, chorismate => phenylpyruvate => phenylalanine (M00024)
- Tyrosine biosynthesis, chorismate => HPP => tyrosine (M00025)
- Histidine biosynthesis, PRPP => histidine (M00026)
- Ornithine biosynthesis, glutamate => ornithine (M00028)
- Citrate cycle, first carbon oxidation, oxaloacetate => 2-oxoglutarate (M00010)
- Glycolysis, core module involving three-carbon compounds (M00002)
- PRPP biosynthesis, ribose-5P => PRPP (M00005)
- Pentose phosphate pathway, non-oxidative phase, fructose-6P => ribose-5P (M00007)
- Proline biosynthesis, glutamate => proline (M00015)
- Lysine biosynthesis, succinyl-DAP pathway, aspartate => lysine (M00016)
- Methionine biosynthesis, aspartate => homoserine => methionine (M00017)
- Threonine biosynthesis, aspartate => homoserine => threonine (M00018)
- Isoleucine biosynthesis, threonine => 2-oxobutanoate => isoleucine (M00570)
- Leucine biosynthesis, 2-oxoisovalerate => 2-oxoisocaproate (M00432)
- Arginine biosynthesis, ornithine => arginine (M00844)
